# Cardiolipin Biosynthesis CL(10:0/14:1(9Z)/20:0/28:0) (PW004680)

Organism: Saccharomyces cerevisiae S288C
Source: YMDB

## Proteins
Probable 1-acyl-sn-glycerol-3-phosphate acyltransferase (SLC1, YDL052C, P33333); Glycerol-3-phosphate O-acyltransferase 1 (GPT1, YBL011W, P32784); Glycerol-3-phosphate O-acyltransferase 2 (GPT2, YKR067W, P36148); Lysophospholipid acyltransferase (ALE1, YOR175C, Q08548); CDP-diacylglycerol--glycerol-3-phosphate 3-phosphatidyltransferase (PGS1, YCL004W, P25578); Phosphatidate cytidylyltransferase (CDS1, YBR029C, P38221); Cardiolipin synthase (CRD1, YDL142C, Q07560); Lipase 5 (TGL5, YOR081C, Q12043); Lipase 4 (TGL4, YKR089C, P36165); Phosphatidylglycerophosphatase GEP4, mitochondrial (GEP4, YHR100C, P38812); Taz1p (N1NWI7); Cld1p (N1P9W4); Mitochondrial distribution and morphology protein 35 (MDM35, YKL053C-A, O60200); Mitochondrial distribution and morphology protein 10 (MDM10, YAL010C, P18409); Maintenance of mitochondrial morphology protein 1 (MMM1, YLL006W, P41800); Mitochondrial distribution and morphology protein 34 (MDM34, YGL219C, P53083); Phosphatidate cytidylyltransferase, mitochondrial (TAM41, YGR046W, P53230); Protein UPS1, mitochondrial (UPS1, YLR193C, Q05776); Lysophosphatidic acid:oleoyl-CoA acyltransferase 1 (LOA1, YPR139C, Q06508); Mitochondrial distribution and morphology protein 12 (MDM12, YOL009C, Q92328)

## Metabolites
Coenzyme A; Glycerol 3-phosphate; Pyrophosphate; LPA(16:0/0:0); Cytidine triphosphate; Palmityl-CoA; Dihydroxyacetone phosphate; Cytidine monophosphate; NADPH; NADP; hexadec-2-enoyl-CoA; palmitoyl-CoA; hydron; water; phosphate; PA(16:0/16:1(9Z)); CL(10:0/14:1(9Z)/20:0/28:0); 1-MLCL(0:0/10:0/14:1(9Z)/20:0); 2-MLCL(10:0/14:1(9Z)/20:0/0:0); CDP-DG(10:0/14:1(9Z)); CDP-DG(20:0/28:0); PA(10:0/14:1(9Z)); PGP(16:0/16:0); PG(16:0/16:0); Glycerone phosphate

## Reactions of these enzymes among the pathway's metabolites
1. PA(10:0/14:1(9Z)) + Hydrogen Ion + Cytidine triphosphate => Pyrophosphate + CDP-DG(10:0/14:1(9Z)); enzyme: Phosphatidate cytidylyltransferase (CDS1), Phosphatidate cytidylyltransferase, mitochondrial (TAM41)
2. CDP-DG(10:0/14:1(9Z)) + Glycerol 3-phosphate => PGP(16:0/16:0) + Hydrogen Ion + Cytidine monophosphate; enzyme: CDP-diacylglycerol--glycerol-3-phosphate 3-phosphatidyltransferase (PGS1)
3. PGP(16:0/16:0) + water => phosphate + PG(16:0/16:0); enzyme: Phosphatidylglycerophosphatase GEP4, mitochondrial (GEP4)
4. PG(16:0/16:0) + CDP-DG(20:0/28:0) => Cytidine monophosphate + Hydrogen Ion + CL(10:0/14:1(9Z)/20:0/28:0); enzyme: Cardiolipin synthase (CRD1)
5. CL(10:0/14:1(9Z)/20:0/28:0) => 1-MLCL(0:0/10:0/14:1(9Z)/20:0); enzyme: Cld1p (N1P9W4)
6. 2-MLCL(10:0/14:1(9Z)/20:0/0:0) => CL(10:0/14:1(9Z)/20:0/28:0); enzyme: Taz1p (N1NWI7)